AGORA 1.03 Propionibacterium acidipropionici ATCC 4875: Galactose metabolism
Organism: Propionibacterium acidipropionici ATCC 4875
7 reactions and 14 genes.

reaction | equation | compartment | EC | gene rule | PMID
GAL6PI: galactose-6-phosphate isomerase | 6-Phospho-D-galactose ⇌ D-Tagatose 6-phosphate | cytosol | - | g.25121.CDS.2527 | -
GLTPD: Galactitol-1-phosphate dehydrogenase | Galactitol 1-phosphate + NAD+ ⇌ H+ + NADH + D-Tagatose 6-phosphate | cytosol | 1.1.1.251, 1.1.1. | g.25121.CDS.2397 or g.25121.CDS.2397 | -
LACZ: b-galactosidase | H2O + Lactose → D-Galactose + D-glucose | cytosol | 3.2.1.108, 3.2.1.23 | (g.25121.CDS.531 or g.25121.CDS.754 or g.25121.CDS.882 or g.25121.CDS.276 or g.25121.CDS.710 or g.25121.CDS.2628) or (g.25121.CDS.2628 or g.25121.CDS.710 or g.25121.CDS.276 or g.25121.CDS.754 or g.25121.CDS.882 or g.25121.CDS.531) | -
GALK: Galactokinase | ATP + D-Galactose → ADP + (2R,3R,4S,5R,6R)-3,4,5-trihydroxy-6-(hydroxymethyl)oxan-2-yl phosphate + H+ | cytosol | - | g.25121.CDS.2824 or g.25121.CDS.3378 | -
UGLT: UDPglucose-Hexose-1-Phosphate Uridylyltransferase | (2R,3R,4S,5R,6R)-3,4,5-trihydroxy-6-(hydroxymethyl)oxan-2-yl phosphate + UDPglucose ⇌ D-Glucose 1-phosphate + UDP-D-galactose(2-) | cytosol | 2.7.7.12 | - | -
GALU: UTP-Glucose-1-Phosphate Uridylyltransferase | D-Glucose 1-phosphate + H+ + UTP ⇌ Diphosphate + UDPglucose | cytosol | - | g.25121.CDS.2693 or g.25121.CDS.470 | -
UDPG4E: UDPglucose 4-Epimerase | UDPglucose ⇌ UDP-D-galactose(2-) | cytosol | 5.1.3.2 | g.25121.CDS.219 or g.25121.CDS.825 | -

Genes: g.25121.CDS.2527, g.25121.CDS.2824, g.25121.CDS.3378, g.25121.CDS.2693, g.25121.CDS.470, g.25121.CDS.2397, g.25121.CDS.531, g.25121.CDS.754, g.25121.CDS.882, g.25121.CDS.276, g.25121.CDS.710, g.25121.CDS.2628, g.25121.CDS.219, g.25121.CDS.825